Pathway: Degradation of aromatic compounds - Helicobacter pylori Shi112
KEGG pathway hhp01220
Organism: Helicobacter pylori Shi112 (Prokaryotes > Bacteria > Campylobacterota > Helicobacter)
Derived from the reference map by orthology, which does not show that the pathway is active here.
Class: Pathway map

[Reactions]
* 2-Hydroxymuconate <=> gamma-Oxalocrotonate (R03966, EC 5.3.2.6). Catalysed by 4-oxalocrotonate tautomerase: HPSH112_04800.
* 2-Hydroxy-5-methyl-cis,cis-muconate <=> 2-Oxo-5-methyl-cis-muconate (R05389, EC 5.3.2.6). Catalysed by 4-oxalocrotonate tautomerase: HPSH112_04800.
* Phenol => 4-Hydroxybenzoate. 4-Hydroxybenzoate <=> Phenol + CO2 (R01238, EC 4.1.1.61). Catalysed by flavin prenyltransferase: HPSH112_07475.
